One subsystem of S. cerevisiae genome-scale model (bheavner/yeast_models), a genome-scale metabolic model of Saccharomyces cerevisiae: 211 reactions.

1. Growth
   biomass [cytoplasm] -> biomass [extracellular]

Boundary reactions, external, leaves the system: zymosterol; xanthine; uridine; urea; uracil; thymine; thymidine; thiamin; sulfate; sucrose; succinate; stearic acid; spermine; sorbose; sodium; S-methyl-L-methionine; S-adenosyl-L-methionine; riboflavin; pyruvate; potassium; pimelic acid; phosphate; peptide; palmitic acid; oxygen; oxidized glutathione; oligopeptide; nicotinamide mononucleotide; NH3; myristic acid; myo-inositol; methane; melibiose; maltose; malate; L-valine; L-tyrosine; L-tryptophan; L-threonine; L-serine; L-proline; L-phenylalanine; L-ornithine; L-methionine; L-lysine; L-leucine; L-isoleucine; L-histidine; L-glutamine; L-glutamate; L-glucitol; L-cysteine; L-aspartate; L-asparagine; L-arginine; L-alanine; inosine; hypoxanthine; guanosine; guanine; glycolaldehyde; glycine; glycerol; glucosamine; gamma-aminobutyrate; fumarate; formate; ethanol; ergosterol; dTTP; D-ribose; D-rhamnose; D-mannitol; dipeptide; D-glucosamine 6-phosphate; D-galactose; D-fructose; deoxyuridine; deoxyinosine; deoxyguanosine; deoxycytidine; deoxyadenosine; D-arabinose; cytosine; cytidine; CO2; citrate; choline; biotin; biomass; beta-D-fucose; alpha-D-mannose; alpha-D-glucose; alpha,alpha-trehalose; allantoin; adenosine 3',5'-bisphosphate; adenosine; adenine; acetate; acetaldehyde; 8-amino-7-oxononanoate; 7,8-diaminononanoate; 2-oxoglutarate; (R)-pantothenate; (R)-lactate.

Boundary reactions, extracellular, leaves the system: zymosterol; xanthine; uridine; urea; uracil; thymine; thymidine; thiamin; sulfate; sucrose; succinate; stearic acid; spermine; sorbose; sodium; S-methyl-L-methionine; S-adenosyl-L-methionine; riboflavin; pyruvate; potassium; pimelic acid; phosphate; peptide; palmitic acid; oxygen; oxidized glutathione; oligopeptide; nicotinamide mononucleotide; NH3; myristic acid; myo-inositol; methane; melibiose; maltose; malate; L-valine; L-tyrosine; L-tryptophan; L-threonine; L-serine; L-proline; L-phenylalanine; L-ornithine; L-methionine; L-lysine; L-leucine; L-isoleucine; L-histidine; L-glutamine; L-glutamate; L-glucitol; L-cysteine; L-aspartate; L-asparagine; L-arginine; L-alanine; inosine; hypoxanthine; guanosine; guanine; glycolaldehyde; glycine; glycerol; glucosamine; gamma-aminobutyrate; fumarate; formate; ethanol; ergosterol; dTTP; D-ribose; D-rhamnose; D-mannitol; dipeptide; D-glucosamine 6-phosphate; D-galactose; D-fructose; deoxyuridine; deoxyinosine; deoxyguanosine; deoxycytidine; deoxyadenosine; D-arabinose; cytosine; cytidine; CO2; citrate; choline; biotin; biomass; beta-D-fucose; alpha-D-mannose; alpha-D-glucose; alpha,alpha-trehalose; allantoin; adenosine 3',5'-bisphosphate; adenosine; adenine; acetate; acetaldehyde; 8-amino-7-oxononanoate; 7,8-diaminononanoate; 2-oxoglutarate; (R)-pantothenate; (R)-lactate.

Subsystem: Exchange reactions